One subsystem of AGORA2 Salmonella enterica subsp enterica serovar Montevideo str 42N, a genome-scale metabolic model of Salmonella enterica subsp enterica serovar Montevideo str 42N, version 2.01: 18 reactions and 9 genes.

reaction | equation | compartment | EC | gene rule | PMID
Hydrolysis of L-alanyl-L-aspartate | L-alanyl-L-aspartate + H2O <-> L-alanine + L-aspartate | cytosol | 3.4.11.23 | (WP_001018214.1 or SEEM42N_RS46005) or SEEM42N_RS43165 or SEEM42N_RS44610 or SEEM42N_RS30455 or SEEM42N_RS33795 or (SEEM42N_RS35500 or WP_000133546.1) or (SEEM42N_RS33795 or SEEM42N_RS43350) | -
Hydrolysis of L-alanyl-L-glutamine | L-alanyl-L-glutamine + H2O <-> L-alanine + L-glutamine | cytosol | 3.4.11.23 | (SEEM42N_RS46005 or WP_001018214.1) or SEEM42N_RS43165 or SEEM42N_RS44610 or SEEM42N_RS30455 or SEEM42N_RS33795 or (WP_000133546.1 or SEEM42N_RS35500) or (SEEM42N_RS33795 or SEEM42N_RS43350) | -
Hydrolysis of L-alanyl-L-glutamate | L-alanyl-L-glutamate + H2O <-> L-alanine + L-glutamate | cytosol | 3.4.11.23 | (SEEM42N_RS46005 or WP_001018214.1) or SEEM42N_RS43165 or SEEM42N_RS44610 or SEEM42N_RS30455 or SEEM42N_RS33795 or (SEEM42N_RS35500 or WP_000133546.1) or (SEEM42N_RS33795 or SEEM42N_RS43350) | -
Hydrolysis of L-alanylglycine | L-alanylglycine + H2O <-> L-alanine + Glycine | cytosol | 3.4.11.23 | (SEEM42N_RS46005 or WP_001018214.1) or SEEM42N_RS43165 or SEEM42N_RS44610 or SEEM42N_RS30455 or SEEM42N_RS33795 or (SEEM42N_RS35500 or WP_000133546.1) or (SEEM42N_RS33795 or SEEM42N_RS43350) | -
Hydrolysis of L-alanyl-L-histidine | L-alanyl-L-histidine + H2O <-> L-alanine + L-histidine | cytosol | 3.4.11.23 | (SEEM42N_RS46005 or WP_001018214.1) or SEEM42N_RS43165 or SEEM42N_RS44610 or SEEM42N_RS30455 or SEEM42N_RS33795 or (WP_000133546.1 or SEEM42N_RS35500) or (SEEM42N_RS33795 or SEEM42N_RS43350) | -
Hydrolysis of L-alanyl-L-leucine | L-alanyl-L-leucine + H2O <-> L-alanine + L-leucine | cytosol | 3.4.11.23 | (SEEM42N_RS46005 or WP_001018214.1) or SEEM42N_RS43165 or SEEM42N_RS44610 or SEEM42N_RS30455 or SEEM42N_RS33795 or (WP_000133546.1 or SEEM42N_RS35500) or (SEEM42N_RS43350 or SEEM42N_RS33795) | -
Hydrolysis of L-alanyl-L-threonine | L-alanyl-L-threonine + H2O <-> L-alanine + L-threonine | cytosol | 3.4.11.23 | (SEEM42N_RS46005 or WP_001018214.1) or SEEM42N_RS43165 or SEEM42N_RS44610 or SEEM42N_RS30455 or SEEM42N_RS33795 or (WP_000133546.1 or SEEM42N_RS35500) or (SEEM42N_RS43350 or SEEM42N_RS33795) | -
Hydrolysis of L-methionyl-L-alanine | H2O + L-methionyl-L-alanine <-> L-alanine + L-methionine | cytosol | 3.4.11.23 | (WP_001018214.1 or SEEM42N_RS46005) or SEEM42N_RS43165 or SEEM42N_RS44610 or SEEM42N_RS30455 or SEEM42N_RS33795 or (SEEM42N_RS35500 or WP_000133546.1) or (SEEM42N_RS33795 or SEEM42N_RS43350) | -
Hydrolysis of Glycyl-L-methionine | Glycyl-L-methionine + H2O <-> Glycine + L-methionine | cytosol | 3.4.11.23 | (WP_001018214.1 or SEEM42N_RS46005) or SEEM42N_RS43165 or SEEM42N_RS44610 or SEEM42N_RS30455 or SEEM42N_RS33795 or (WP_000133546.1 or SEEM42N_RS35500) or (SEEM42N_RS43350 or SEEM42N_RS33795) | -
Hydrolysis of Glycyl-L-asparagine | Glycyl-L-asparagine + H2O <-> L-asparagine + Glycine | cytosol | 3.4.11.23 | (WP_001018214.1 or SEEM42N_RS46005) or SEEM42N_RS43165 or SEEM42N_RS44610 or SEEM42N_RS30455 or SEEM42N_RS33795 or (WP_000133546.1 or SEEM42N_RS35500) or (SEEM42N_RS33795 or SEEM42N_RS43350) | -
Hydrolysis of Glycyl-L-aspartate | Glycyl-L-aspartate + H2O <-> L-aspartate + Glycine | cytosol | 3.4.11.23 | (SEEM42N_RS46005 or WP_001018214.1) or SEEM42N_RS43165 or SEEM42N_RS44610 or SEEM42N_RS30455 or SEEM42N_RS33795 or (SEEM42N_RS35500 or WP_000133546.1) or (SEEM42N_RS43350 or SEEM42N_RS33795) | -
Hydrolysis of Glycyl-L-glutamine | Glycyl-L-glutamine + H2O <-> L-glutamine + Glycine | cytosol | 3.4.11.23 | (WP_001018214.1 or SEEM42N_RS46005) or SEEM42N_RS43165 or SEEM42N_RS44610 or SEEM42N_RS30455 or SEEM42N_RS33795 or (WP_000133546.1 or SEEM42N_RS35500) or (SEEM42N_RS43350 or SEEM42N_RS33795) | -
Hydrolysis of Glycyl-L-glutamate | Glycyl-L-glutamate + H2O <-> L-glutamate + Glycine | cytosol | 3.4.11.23 | (SEEM42N_RS46005 or WP_001018214.1) or SEEM42N_RS43165 or SEEM42N_RS44610 or SEEM42N_RS30455 or SEEM42N_RS33795 or (WP_000133546.1 or SEEM42N_RS35500) or (SEEM42N_RS43350 or SEEM42N_RS33795) | -
Hydrolysis of Glycylleucine | Glycylleucine + H2O <-> Glycine + L-leucine | cytosol | 3.4.11.2 | (WP_001018214.1 or SEEM42N_RS46005) or SEEM42N_RS43165 or SEEM42N_RS44610 or SEEM42N_RS30455 or SEEM42N_RS33795 or (WP_000133546.1 or SEEM42N_RS35500) or (SEEM42N_RS43350 or SEEM42N_RS33795) | -
Hydrolysis of Glycylphenylalanine | Glycylphenylalanine + H2O <-> Glycine + L-phenylalanine | cytosol | 3.4.11.2 | (WP_001018214.1 or SEEM42N_RS46005) or SEEM42N_RS43165 or SEEM42N_RS44610 or SEEM42N_RS30455 or SEEM42N_RS33795 or (SEEM42N_RS35500 or WP_000133546.1) or (SEEM42N_RS33795 or SEEM42N_RS43350) | -
Hydrolysis of Prolylglycine | Glycylproline + H2O <-> Glycine + L-proline | cytosol | 3.4.13.18 | (SEEM42N_RS46005 or WP_001018214.1) or SEEM42N_RS43165 or SEEM42N_RS44610 or SEEM42N_RS30455 or SEEM42N_RS33795 or (SEEM42N_RS35500 or WP_000133546.1) or (SEEM42N_RS43350 or SEEM42N_RS33795) | -
Hydrolysis of Glycyl-L-tyrosine | Glycyl-L-tyrosine + H2O <-> Glycine + L-tyrosine | cytosol | 3.4.11.23 | (SEEM42N_RS46005 or WP_001018214.1) or SEEM42N_RS43165 or SEEM42N_RS44610 or SEEM42N_RS30455 or SEEM42N_RS33795 or (SEEM42N_RS35500 or WP_000133546.1) or (SEEM42N_RS33795 or SEEM42N_RS43350) | -
Gly-Cys aminopeptidase | Gly-Cys + H2O -> L-cysteine + Glycine | cytosol | - | (WP_001018214.1 or SEEM42N_RS46005) or SEEM42N_RS43165 or SEEM42N_RS44610 or SEEM42N_RS30455 or SEEM42N_RS33795 or (WP_000133546.1 or SEEM42N_RS35500) or (SEEM42N_RS43350 or SEEM42N_RS33795) | -

Subsystem: Peptide metabolism